Pinene, camphor and geraniol degradation - Nostoc sp. PCC 7107
KEGG pathway nos00907
Organism: Nostoc sp. PCC 7107 (Prokaryotes > Bacteria > Cyanobacteriota > Nostoc)
Projected from a reference pathway through KEGG orthologs, so not all of it need apply to this organism.
Class: Metabolism > Metabolism of terpenoids and polyketides

Reactions
* Geraniol => Geranial. Geraniol + NADP+ <=> Geranial + NADPH + H+ (R03581, EC 1.1.1.183). Catalysed by alcohol/geraniol dehydrogenase (NADP+): Nos7107_4857.
* Nerol => cis-Citral. Nerol + NADP+ <=> cis-Citral + NADPH + H+ (R08083, EC 1.1.1.183). Catalysed by alcohol/geraniol dehydrogenase (NADP+): Nos7107_4857.
